NAD and NADP cofactor biosynthesis global in Burkholderia cepacia
Subsystem of Burkholderia_cepacia_R1808_SEED_model (yw595/SEED), a genome-scale metabolic model of Burkholderia cepacia. It holds 15 reactions and 16 genes.

reaction | equation | compartment | EC | gene rule | PMID
rxn00775: ADPribose ribophosphohydrolase | H2O + ADPribose => AMP + ribose-5-phosphate | cytosol | 3.6.1.13 | (peg.3137) or (peg.5247) | -
rxn00105: ATP:nicotinamide-nucleotide adenylyltransferase | ATP + Nicotinamide ribonucleotide <=> NAD + PPi | cytosol | 2.7.7.18 | (peg.3137) or (peg.4970) | -
rxn01930: 3-Hydroxy-L-kynurenine hydrolase | H2O + 3-Hydroxy-L-kynurenine => L-Alanine + H+ + 3-Hydroxyanthranilate | cytosol | 3.7.1.3 | peg.5620 | -
rxn00338: L-aspartate oxidase | O2 + L-Aspartate => H2O2 + H+ + Iminoaspartate | cytosol | 1.4.3.16 | peg.4328 | -
rxn02988: quinolinate synthase | Glycerone-phosphate + Iminoaspartate => 2 H2O + Phosphate + H+ + Quinolinate | cytosol | 2.5.1.72 | peg.4330 | -
rxn02402: Nicotinate-nucleotide:pyrophosphate phosphoribosyltransferase | 2 H+ + PRPP + Quinolinate => CO2 + PPi + Nicotinate ribonucleotide | cytosol | 2.4.2.19 | (peg.4329) or (peg.6226) | -
rxn02155: ATP:nicotinamide-nucleotide adenylyltransferase | ATP + Nicotinate ribonucleotide <=> PPi + Deamido-NAD | cytosol | 2.7.7.18 | peg.4970 | -
rxn00138: Deamino-NAD+:ammonia ligase (AMP-forming) | ATP + NH3 + Deamido-NAD => NAD + PPi + AMP | cytosol | 6.3.1.5, 6.3.5.1 | (peg.2317) or (peg.3981) | -
rxn00190: Deamido-NAD+:L-glutamine amido-ligase (AMP-forming) | H2O + ATP + L-Glutamine + Deamido-NAD => NAD + PPi + AMP + L-Glutamate | cytosol | 6.3.5.1 | peg.3981 | -
rxn01265: Nicotinate D-ribonucleotide:pyrophosphate phosphoribosyltransferase | PPi + Nicotinate ribonucleotide <=> H+ + PRPP + Niacin | cytosol | 2.4.2.11 | peg.6601 | -
rxn00941: Nicotinamide-nucleotide:pyrophosphate | PPi + Nicotinamide ribonucleotide <=> H+ + PRPP + Nicotinamide | cytosol | 2.4.2.12 | peg.3138 | -
rxn00938: Nicotinamide amidohydrolase | H2O + Nicotinamide => NH3 + Niacin | cytosol | 3.5.1.19, 3.5.1.4 | peg.5760 | -
rxn00077: ATP:NAD+ 2'-phosphotransferase | ATP + NAD <=> NADP + ADP | cytosol | 2.7.1.23 | peg.4589 | -
rxn00478: L-tryptophan:oxygen 2,3-oxidoreductase (decyclizing) | O2 + L-Tryptophan => N-Formylkynurenine | cytosol | 1.13.11.11 | peg.5621 | -
rxn01437: N-Formyl-L-kynurenine amidohydrolase | H2O + N-Formylkynurenine <=> Formate + H+ + L-Kynurenine | cytosol | 3.5.1.9 | peg.5619 | -

Genes: peg.3137, peg.5247, peg.4330, peg.4970, peg.5760, peg.6601, peg.5619, peg.5620, peg.4329, peg.6226, peg.2317, peg.3981, peg.4328, peg.4589, peg.3138, peg.5621